One subsystem of 820.5511 (emmamglass/PATHGENN), a genome-scale metabolic model of Bacteroides uniformis: 17 reactions and 35 genes.
The model file names no subsystems; reactions are grouped by the subsystem or pathway that their identifiers have in BiGG, VMH, KEGG or MetaCyc, so a group may be only a fragment of its pathway.
The model names genes by KEGG entries, such as bun:Bun01g_21430. These are probably homologs, not this organism's own genes.

- 2-Oxosuccinamate + H2O <-> NH3 + Oxaloacetate in the cytosol. 2-Oxosuccinamate amidohydrolase (EC 3.5.1.-, 3.5.1.3), encoded by bun:Bun01g_21430 or clj:CLJU_c21390.
- 2-Oxoglutarate + L-Aspartate <-> L-Glutamate + Oxaloacetate in the cytosol. 2-oxoglutarate-glutamate aminotransferase (EC 2.6.1.1), encoded by pfm:Pyrfu_0606 or bhl:Bache_2087 or bun:Bun01g_02040.
- NADP + 2 L-Glutamate <-> NADPH + 2-Oxoglutarate + L-Glutamine + H+ in the cytosol. GOGAT (EC 1.4.1.13), encoded by bun:Bun01g_28880 or bun:Bun01g_28890 or bun:Bun01g_17370.
- H2O + NADP + L-Glutamate <-> NADPH + NH3 + 2-Oxoglutarate + H+ in the cytosol. Glutamate Dehydrogenase 2 (EC 1.4.1.3, 1.4.1.4), encoded by bun:Bun01g_28880 or bhf:C3V43_05480 or bun:Bun01g_37100 or mbj:KQ51_01037 or bun:Bun01g_28890 or bun:Bun01g_17370.
- 2-Oxoglutaramate + H2O <-> NH3 + 2-Oxoglutarate in the cytosol. 2-Oxoglutaramate amidohydrolase (EC 3.5.1.-, 3.5.1.111, 3.5.1.3), encoded by bun:Bun01g_21430 or clj:CLJU_c21390.
- L-Glutamine + H2O + ATP + L-Aspartate -> L-Asparagine + PPi + AMP + L-Glutamate + 2 H+ in the cytosol. AS (EC 6.3.5.4), encoded by bun:Bun01g_29640 or ccro:CMC5_017220 or bun:Bun01g_28900.
- ATP + NH3 + L-Glutamate -> ADP + Phosphate + L-Glutamine + H+ in the cytosol. Glutamate-Ammonia Ligase (EC 6.3.1.2), encoded by bun:Bun01g_31990 or bun:Bun01g_29300 or bun:Bun01g_36490.
- H2O + L-Glutamine -> NH3 + L-Glutamate in the cytosol. GLUN (EC 3.5.1.2, 3.5.1.38, 6.3.5.4), encoded by bun:Bun01g_28850 or ctc:CTC_01706 or bun:Bun01g_01670 or bun:Bun01g_28840 or bun:Bun01g_30480 or haxi:HAALTHF_04080n.
- L-Glutamine + D-fructose-6-phosphate <-> L-Glutamate + D-Glucosamine phosphate in the cytosol. Glucosamine--Fructose-6-Phosphate Aminotransferase (Isomerizing) (EC 2.6.1.16), encoded by bis:DXK01_018960 or bun:Bun01g_28870.
- L-Glutamate + H+ -> GABA + CO2 in the cytosol. GLUDC (EC 4.1.1.15), encoded by bun:Bun01g_30470.
- H2O + L-Asparagine -> NH3 + L-Aspartate in the cytosol. ASNN (EC 3.5.1.1, 3.5.1.38), encoded by bun:Bun01g_13620 or bun:Bun01g_29400.
- L-Aspartate + H+ -> CO2 + L-Alanine in the cytosol. L-Aspartate 4-Carboxy-Lyase (L-Alanine-Forming) (EC 4.1.1.12), encoded by bun:Bun01g_20960.
- H2O + NAD + L-Alanine <-> NADH + NH3 + Pyruvate + H+ in the cytosol. L-Alanine:NAD+ oxidoreductase (deaminating) (EC 1.4.1.1), encoded by bun:Bun01g_30450.
- ATP + L-Aspartate + Citrulline -> L-Argininosuccinate + PPi + AMP + 2 H+ in the cytosol. ARGSS (EC 6.3.4.5), encoded by smh:DMIN_01050 or bun:Bun01g_03000.
- L-Argininosuccinate <-> L-Arginine + Fumarate in the cytosol. 2-(Nomega-L-arginino)succinate arginine-lyase (fumarate-forming) (EC 4.3.2.1), encoded by bun:Bun01g_03080.
- H2O + O2 + L-Aspartate -> NH3 + H2O2 + Oxaloacetate in the cytosol. L-ASPARTATE-OXIDASE-RXN (EC 1.4.3.16, 1.4.3.2), encoded by bun:Bun01g_07890.
- ATP + NH3 + L-Aspartate -> PPi + AMP + 2 H+ + L-Asparagine in the cytosol. L-Aspartate:ammonia ligase (AMP-forming) (EC 6.3.1.1, 6.3.5.4), encoded by bun:Bun01g_38040.

Subsystem: Alanine, aspartate and glutamate metabolism